Folate biosynthesis in an organism or community that the file does not name
Subsystem of XR_BF (itsamit/BovineGut), a genome-scale metabolic model of an organism or community that the file does not name. It holds 24 reactions and 18 genes.
The model file names no subsystems; reactions are grouped by the subsystem or pathway that their identifiers have in BiGG, VMH, KEGG or MetaCyc, so a group may be only a fragment of its pathway.

reaction | equation | compartment | EC | gene rule | PMID
ATP 2 amino 4 hydroxy 6 hydroxymethyl 7 8 dihydropteridine 6 pyrophosphotransferase | 6-hydroxymethyl dihydropterin + ATP ⇌ AMP + H+ + 2-Amino-4-hydroxy-6-hydroxymethyl-7-8-dihydropteridinediphosphate | c0bf | 2.7.6.3 | fig|6666666.1032887.peg.1978 | -
2 amino 4 hydroxy 6 hydroxymethyl 7 8 dihydropteridine diphosphate 4 aminobenzoate 2 amino 4 hydroxydihydropteridine 6 methenyltransferase | ABEE + 2-Amino-4-hydroxy-6-hydroxymethyl-7-8-dihydropteridinediphosphate → PPi + H+ + Dihydropteroate | c0bf | 2.5.1.15 | fig|6666666.1032887.peg.1979 or fig|6666666.1032887.peg.2376 | -
2 amino 4 hydroxy 6 hydroxymethyl 7 8 dihydropteridine 4 aminobenzoate 2 amino 4 hydroxydihydropteridine 6 methenyltransferase | ABEE + 6-hydroxymethyl dihydropterin ⇌ H2O + Dihydropteroate | c0bf | 2.5.1.15 | fig|6666666.1032887.peg.1979 or fig|6666666.1032887.peg.2376 | -
7,8-dihydropteroate:L-glutamate ligase (ADP-forming) | ATP + L-Glutamate + Dihydropteroate → ADP + Phosphate + H+ + Dihydrofolate | c0bf | 6.3.2.12, 6.3.2.17 | (fig|6666666.1032887.peg.1982 or fig|6666666.1032887.peg.2711) and (fig|6666666.1032887.peg.1982 or fig|6666666.1032887.peg.2711) | -
chorismate:L-glutamine aminotransferase | L-Glutamine + Chorismate ⇌ ADC + L-Glutamate | c0bf | 2.6.1.85 | fig|6666666.1032887.peg.938 | -
Tetrahydrofolate:L-glutamate gamma-ligase (ADP-forming) | ATP + L-Glutamate + Tetrahydrofolate → THF-L-glutamate + ADP + Phosphate + H+ | c0bf | 6.3.2.17 | (fig|6666666.1032887.peg.2711 or fig|6666666.1032887.peg.1982) and (fig|6666666.1032887.peg.1982 or fig|6666666.1032887.peg.2711) | -
GTP 8 9 hydrolase | H2O + GTP → Formamidopyrimidine nucleoside triphosphate | c0bf | 3.5.4.16 | fig|6666666.1032887.peg.1981 | -
formamidopyrimidine nucleoside triphosphate amidohydrolase | Formamidopyrimidine nucleoside triphosphate + H2O ⇌ 2,5-Diaminopyrimidine nucleoside triphosphate + Formate + H+ | c0bf | 3.5.4.16 | fig|6666666.1032887.peg.1981 | -
2 5 Diaminopyrimidine nucleoside triphosphate mutase | 2,5-Diaminopyrimidine nucleoside triphosphate ⇌ 2,5-Diamino-6-(5'-triphosphoryl-3',4'-trihydroxy-2'-oxopentyl)- amino-4-oxopyrimidine | c0bf | 3.5.4.16 | fig|6666666.1032887.peg.1981 | -
2 Amino 4 hydroxy 6 erythro 1 2 3 trihydroxypropyl dihydropteridine triphosphate hydrolase | 2,5-Diamino-6-(5'-triphosphoryl-3',4'-trihydroxy-2'-oxopentyl)- amino-4-oxopyrimidine → 7,8-Dihydroneopterin 3'-triphosphate + H2O | c0bf | 3.5.4.16 | fig|6666666.1032887.peg.1981 | -
2 Amino 4 hydroxy 6 erythro 1 2 3 trihydroxypropyl dihydropteridine triphosphate phosphohydrolase alkaline optimum | 3 H2O + 7,8-Dihydroneopterin 3'-triphosphate → Dihydroneopterin + 3 Phosphate + 3 H+ | c0bf | 3.1.3.1 | fig|6666666.1032887.peg.1980 | -
chorismate:L-glutamine aminotransferase | L-Glutamine + Chorismate ⇌ ADC + L-Glutamate | c0pr | 2.6.1.85 | fig|6666666.670881.peg.1531 or fig|6666666.670881.peg.1531 | -
7,8-dihydropteroate:L-glutamate ligase (ADP-forming) | ATP + L-Glutamate + Dihydropteroate → ADP + Phosphate + H+ + Dihydrofolate | c0pr | 6.3.2.12, 6.3.2.17 | fig|6666666.670881.peg.434 and fig|6666666.670881.peg.434 | -
Tetrahydrofolate:L-glutamate gamma-ligase (ADP-forming) | ATP + L-Glutamate + Tetrahydrofolate → THF-L-glutamate + ADP + Phosphate + H+ | c0pr | 6.3.2.17 | fig|6666666.670881.peg.434 and fig|6666666.670881.peg.434 | -
4-amino-4-deoxychorismate pyruvate-lyase | ADC → Pyruvate + H+ + ABEE | c0pr | 4.1.3.38 | - | -
2 amino 4 hydroxy 6 hydroxymethyl 7 8 dihydropteridine diphosphate 4 aminobenzoate 2 amino 4 hydroxydihydropteridine 6 methenyltransferase | ABEE + 2-Amino-4-hydroxy-6-hydroxymethyl-7-8-dihydropteridinediphosphate → PPi + H+ + Dihydropteroate | c0pr | 2.5.1.15 | fig|6666666.670881.peg.2373 or fig|6666666.670881.peg.2004 | -
2 amino 4 hydroxy 6 hydroxymethyl 7 8 dihydropteridine 4 aminobenzoate 2 amino 4 hydroxydihydropteridine 6 methenyltransferase | ABEE + 6-hydroxymethyl dihydropterin ⇌ H2O + Dihydropteroate | c0pr | 2.5.1.15 | fig|6666666.670881.peg.2373 or fig|6666666.670881.peg.2004 | -
GTP 8 9 hydrolase | H2O + GTP → Formamidopyrimidine nucleoside triphosphate | c0pr | 3.5.4.16 | fig|6666666.670881.peg.1962 | -
formamidopyrimidine nucleoside triphosphate amidohydrolase | Formamidopyrimidine nucleoside triphosphate + H2O ⇌ 2,5-Diaminopyrimidine nucleoside triphosphate + Formate + H+ | c0pr | 3.5.4.16 | fig|6666666.670881.peg.1962 | -
2 5 Diaminopyrimidine nucleoside triphosphate mutase | 2,5-Diaminopyrimidine nucleoside triphosphate ⇌ 2,5-Diamino-6-(5'-triphosphoryl-3',4'-trihydroxy-2'-oxopentyl)- amino-4-oxopyrimidine | c0pr | 3.5.4.16 | fig|6666666.670881.peg.1962 | -
2 Amino 4 hydroxy 6 erythro 1 2 3 trihydroxypropyl dihydropteridine triphosphate hydrolase | 2,5-Diamino-6-(5'-triphosphoryl-3',4'-trihydroxy-2'-oxopentyl)- amino-4-oxopyrimidine → 7,8-Dihydroneopterin 3'-triphosphate + H2O | c0pr | 3.5.4.16 | fig|6666666.670881.peg.1962 | -
2 Amino 4 hydroxy 6 erythro 1 2 3 trihydroxypropyl dihydropteridine triphosphate phosphohydrolase alkaline optimum | 3 H2O + 7,8-Dihydroneopterin 3'-triphosphate → 3 Phosphate + 3 H+ + Dihydroneopterin | c0pr | 3.1.3.1 | fig|6666666.670881.peg.1812 or fig|6666666.670881.peg.901 | -
2 amino 4 hydroxy 6 D erythro 1 2 3 trihydroxypropyl 7 8 dihydropteridine glycolaldehyde lyase | Dihydroneopterin ⇌ Glycolaldehyde + 6-hydroxymethyl dihydropterin | c0pr | 4.1.2.25 | fig|6666666.670881.peg.1355 | -
ATP 2 amino 4 hydroxy 6 hydroxymethyl 7 8 dihydropteridine 6 pyrophosphotransferase | ATP + 6-hydroxymethyl dihydropterin ⇌ AMP + H+ + 2-Amino-4-hydroxy-6-hydroxymethyl-7-8-dihydropteridinediphosphate | c0pr | 2.7.6.3 | fig|6666666.670881.peg.1093 or fig|6666666.670881.peg.1926 | -

Genes: fig|6666666.1032887.peg.1979, fig|6666666.1032887.peg.2376, fig|6666666.1032887.peg.1981, fig|6666666.1032887.peg.1978, fig|6666666.1032887.peg.1980, fig|6666666.1032887.peg.938, fig|6666666.1032887.peg.1982, fig|6666666.1032887.peg.2711, fig|6666666.670881.peg.2373, fig|6666666.670881.peg.2004, fig|6666666.670881.peg.1355, fig|6666666.670881.peg.1962, fig|6666666.670881.peg.1093, fig|6666666.670881.peg.1926, fig|6666666.670881.peg.1812, fig|6666666.670881.peg.901, fig|6666666.670881.peg.1531, fig|6666666.670881.peg.434